AGORA2 Salmonella enterica subsp enterica serovar Enteritidis str CVM 81 2490: Tryptophan metabolism
Organism: Salmonella enterica subsp enterica serovar Enteritidis str CVM 81 2490
9 reactions and 12 genes.

reaction | equation | compartment | EC | gene rule | PMID
Acetyl Coenzyme A C-Acetyltransferase | 2 Acetyl-CoA <-> Acetoacetyl-CoA + Coenzyme A | cytosol | 2.3.1.9 | (SEEE2490_RS24755 or SEEE2490_RS26525) or (SEEE2490_RS26525 or SEEE2490_RS24755 or SEEE2490_RS44895) | -
anthranilate synthase | chorismate + L-glutamine -> anthranilate + L-glutamate + proton + Pyruvate | cytosol | 4.1.3.27 | 925131.3.2814_2_5.peg or 925131.3.2815_1.peg | -
anthranilate phosphoribosyltransferase | anthranilate + 5-Phospho-alpha-D-ribose 1-diphosphate -> Diphosphate + N-(5-Phospho-D-ribosyl)anthranilate | cytosol | 2.4.2.18 | 925131.3.2814_2_5.peg | -
phosphoribosylanthranilate isomerase | N-(5-Phospho-D-ribosyl)anthranilate <-> 1-(2-Carboxyphenylamino)-1-deoxy-D-ribulose 5-phosphate | cytosol | 5.3.1.24 | 925131.3.2813_9_6.peg | -
indole-3-glycerol-phosphate synthase | 1-(2-Carboxyphenylamino)-1-deoxy-D-ribulose 5-phosphate + proton -> C-(3-Indolyl)-glycerol 3-phosphate + Carbon dioxide + Water | cytosol | 4.1.1.48 | 925131.3.2813_9_6.peg | -
tryptophan synthase (indoleglycerol phosphate) | C-(3-Indolyl)-glycerol 3-phosphate + L-serine -> Glyceraldehyde 3-phosphate + Water + L-tryptophan | cytosol | 4.2.1.20 | 925131.3.2811_10.peg or 925131.3.2812_11.peg | -
(1S,2R)-1-C-(indol-3-yl)glycerol 3-phosphate | C-(3-Indolyl)-glycerol 3-phosphate <-> Glyceraldehyde 3-phosphate + Indole | cytosol | 4.2.1.20 | SEEE2490_RS37130 and SEEE2490_RS37135 | -
tryptophan synthase (indole) | Indole + L-serine -> Water + L-tryptophan | cytosol | 4.2.1.122, 4.2.1.20 | SEEE2490_RS37130 and SEEE2490_RS37135 | -
anthranilate synthase 2 | chorismate + Ammonium -> anthranilate + Water + proton + Pyruvate | cytosol | 4.1.3.27 | SEEE2490_RS37145 and SEEE2490_RS37150 | -

Genes: SEEE2490_RS24755, SEEE2490_RS26525, SEEE2490_RS44895, 925131.3.2814_2_5.peg, 925131.3.2815_1.peg, SEEE2490_RS37145, SEEE2490_RS37150, 925131.3.2813_9_6.peg, 925131.3.2811_10.peg, 925131.3.2812_11.peg, SEEE2490_RS37130, SEEE2490_RS37135